Others in Escherichia coli 96 0932
Subsystem of AGORA2 Escherichia coli 96 0932, a genome-scale metabolic model of Escherichia coli 96 0932, version 2.01. It holds 6 reactions and 8 genes.

reaction | equation | compartment | EC | gene rule | PMID
CRNCDH: Carnityl-CoA dehydratse | L-Carnitinyl-CoA <-> crotonobetainyl-CoA + H2O | cytosol | 4.2.1.149 | WP_001310172.1 or EC960932_RS23245 | -
DHBS: 2,3-dihydroxybenzoate adenylate synthase | 2,3-Dihydroxybenzoate + ATP + H+ -> (2,3-Dihydroxybenzoyl)adenylate + Diphosphate | cytosol | 2.7.7.58 | EC960932_RS20230 | -
PARGIH: Protein arginine iminohydrolase | L-Arginyl-Protein + H2O + H+ <-> Ammonium + Protein L-citrulline | cytosol | - | EC960932_RS20535 | -
PRODTHLOX: NADPH protein-disulfide oxidoreductase | NADP+ + Protein dithiol <-> H+ + NADPH + Protein disulfide | cytosol | - | EC960932_RS00715 | -
TPRDPCOAS: triphosphoribosyl-dephospho-CoA synthase | ATP + Dephospho-CoA + H+ <-> Adenine + 2-(5-triphosphoribosyl)-3-dephospho-CoA | cytosol | - | EC960932_RS08965 or WP_001295473.1 | -
TRDOXOX: Peptide-methionine thioredoxin-disulfide S-oxidoreductase | H2O + Peptide-L-methionine + Oxidized thioredoxin <-> Peptide-L-methionine (R)-S-oxide + Reduced thioredoxin | cytosol | - | EC960932_RS13270 | -